Threonine and Lysine Metabolism in an organism or community that the file does not name
Subsystem of mut_unconstrained (babakml/FBA_perturbation), a genome-scale metabolic model of an organism or community that the file does not name. It holds 12 reactions and 11 genes.
The model file names no subsystems; reactions are grouped by the subsystem or pathway that their identifiers have in BiGG, VMH, KEGG or MetaCyc, so a group may be only a fragment of its pathway.

1. succinyl-diaminopimelate desuccinylase, EC 3.5.1.18
   H2O + N-Succinyl-LL-2,6-diaminoheptanedioate <=> Succinate + LL-2,6-Diaminoheptanedioate  (cytosol)
   Genes: EF3178

2. diaminopimelate epimerase, EC 5.1.1.7
   LL-2,6-Diaminoheptanedioate <=> 26dap_M  (cytosol)
   Genes: EF0464

3. diaminopimelate decarboxylase, EC 4.1.1.20
   26dap_M + H+ <=> CO2 + L-Lysine  (cytosol)
   Genes: EF1504

4. L-lysine decarboxylase, EC 4.1.1.18
   L-Lysine [cytosol] + H+ [cytosol] <=> cadaverine [cell] + CO2 [cytosol]
   Genes: unknown gene

5. homoserine kinase, EC 2.7.1.39
   ATP + L-Homoserine <=> ADP + H+ + O-Phospho-L-homoserine  (cytosol)
   Genes: EF2420

6. threonine synthase, EC 4.2.3.1
   H2O + O-Phospho-L-homoserine <=> L-Threonine + Phosphate  (cytosol)
   Genes: EF2421

7. homoserine dehydrogenase (NADPH), EC 1.1.1.3
   NADP+ + L-Homoserine <=> NADPH + H+ + L-Aspartate 4-semialdehyde  (cytosol)
   Genes: EF2422

8. aspartate-semialdehyde dehydrogenase, EC 1.2.1.11
   Phosphate + NADP+ + L-Aspartate 4-semialdehyde <=> NADPH + 4-Phospho-L-aspartate + H+  (cytosol)
   Genes: EF1183

9. aspartate kinase, EC 2.7.2.4
   ATP + L-Aspartate <=> ADP + 4-Phospho-L-aspartate  (cytosol)
   Genes: EF0368

10. dihydrodipicolinate synthase, EC 4.2.1.52
   Pyruvate + L-Aspartate 4-semialdehyde <=> 2 H2O + H+ + 2,3-Dihydrodipicolinate  (cytosol)
   Genes: EF1184

11. dihydrodipicolinate reductase (NADPH), EC 1.3.1.26
   2,3-Dihydrodipicolinate + NADPH + H+ <=> NADP+ + 2,3,4,5-Tetrahydrodipicolinate  (cytosol)
   Genes: EF1557

12. tetrahydropicolinate succinylase, EC 2.3.1.117
   H2O + Succinyl-CoA + 2,3,4,5-Tetrahydrodipicolinate <=> CoA + N-Succinyl-2-L-amino-6-oxoheptanedioate  (cytosol)
   Genes: EF1133

Genes: EF3178, EF1557, EF2420, EF1183, EF1133, EF1504, EF2421, EF0464, EF1184, EF2422, EF0368